Pathway: 2-Oxocarboxylic acid metabolism - Candidatus Liberibacter asiaticus Ishi-1
KEGG pathway lat01210
Organism: Candidatus Liberibacter asiaticus Ishi-1 (Prokaryotes > Bacteria > Alphaproteobacteria > Liberibacter)
Derived from the reference map by orthology, which does not show that the pathway is active here.
Only part of this genome's gene assignments is listed here.
Class: Pathway map

[Citrate cycle, first carbon oxidation, oxaloacetate => 2-oxoglutarate (module M00010, complete in this genome)]
(1) Oxaloacetate + Acetyl-CoA => Citrate. Citrate + CoA <=> Acetyl-CoA + H2O + Oxaloacetate (R00351, EC 2.3.3.1). Catalysed by citrate synthase: gltA (CGUJ_01200).
(2) Citrate => Isocitrate. Citrate <=> cis-Aconitate + H2O (R01325, EC 4.2.1.3). Catalysed by aconitate hydratase: acnA (CGUJ_01680). Then: Isocitrate <=> cis-Aconitate + H2O (R01900, EC 4.2.1.3). Catalysed by aconitate hydratase: acnA. Alternatively: Citrate <=> Isocitrate (R01324, EC 4.2.1.3). Catalysed by aconitate hydratase: acnA.
(3) Isocitrate => 2-Oxoglutarate. Isocitrate + NADP+ <=> Oxalosuccinate + NADPH + H+ (R01899, EC 1.1.1.42). Catalysed by isocitrate dehydrogenase: CGUJ_04005. Then: Oxalosuccinate <=> 2-Oxoglutarate + CO2 (R00268, EC 1.1.1.42). Catalysed by isocitrate dehydrogenase: CGUJ_04005. Alternatively: Isocitrate + NADP+ <=> 2-Oxoglutarate + CO2 + NADPH + H+ (R00267, EC 1.1.1.42). Catalysed by isocitrate dehydrogenase: CGUJ_04005.

[Ornithine biosynthesis, glutamate => ornithine (module M00028, complete in this genome)]
(1) L-Glutamate => N-Acetyl-L-glutamate. Acetyl-CoA + L-Glutamate <=> CoA + N-Acetyl-L-glutamate (R00259, EC 2.3.1.1). Catalysed by glutamate N-acetyltransferase / amino-acid N-acetyltransferase: argJ (CGUJ_01055).
(2) N-Acetyl-L-glutamate => N-Acetyl-L-glutamate 5-phosphate. ATP + N-Acetyl-L-glutamate <=> ADP + N-Acetyl-L-glutamate 5-phosphate (R02649, EC 2.7.2.8). Catalysed by acetylglutamate kinase: argB (CGUJ_01846).
(3) N-Acetyl-L-glutamate 5-phosphate => N-Acetyl-L-glutamate 5-semialdehyde. N-Acetyl-L-glutamate 5-semialdehyde + Orthophosphate + NADP+ <=> N-Acetyl-L-glutamate 5-phosphate + NADPH + H+ (R03443, EC 1.2.1.38). Catalysed by N-acetyl-gamma-glutamyl-phosphate reductase: CGUJ_00895.
(4) N-Acetyl-L-glutamate 5-semialdehyde => N-Acetylornithine. N-Acetylornithine + 2-Oxoglutarate <=> N-Acetyl-L-glutamate 5-semialdehyde + L-Glutamate (R02283, EC 2.6.1.11). Catalysed by acetylornithine/N-succinyldiaminopimelate aminotransferase: argD (CGUJ_01585).
(5) N-Acetylornithine => L-Ornithine. N-Acetylornithine + L-Glutamate <=> L-Ornithine + N-Acetyl-L-glutamate (R02282, EC 2.3.1.35). Catalysed by glutamate N-acetyltransferase / amino-acid N-acetyltransferase: argJ.

[Further reactions]
* L-Aspartate => 4-Phospho-L-aspartate. ATP + L-Aspartate <=> ADP + 4-Phospho-L-aspartate (R00480, EC 2.7.2.4). Catalysed by aspartate kinase: CGUJ_03850.
* 4-Phospho-L-aspartate => L-Aspartate 4-semialdehyde. L-Aspartate 4-semialdehyde + Orthophosphate + NADP+ <=> 4-Phospho-L-aspartate + NADPH + H+ (R02291, EC 1.2.1.11). Catalysed by aspartate-semialdehyde dehydrogenase: CGUJ_00960.
* Links 2-Oxoglutarate + L-Phenylalanine and L-Glutamate + Phenylpyruvate. L-Phenylalanine + 2-Oxoglutarate <=> Phenylpyruvate + L-Glutamate (R00694, EC 2.6.1.1). Catalysed by aspartate aminotransferase: attA (CGUJ_02445).
* Links 2-Oxoglutarate + L-Tyrosine and L-Glutamate + 3-(4-Hydroxyphenyl)pyruvate. L-Tyrosine + 2-Oxoglutarate <=> 3-(4-Hydroxyphenyl)pyruvate + L-Glutamate (R00734, EC 2.6.1.1). Catalysed by aspartate aminotransferase: attA.
* 2-Oxoglutarate => Succinyl-CoA. 2-Oxoglutarate + CoA + NAD+ <=> Succinyl-CoA + CO2 + NADH + H+ (R08549, EC 1.2.1.105). Catalysed by 2-oxoglutarate dehydrogenase E1 component: kgd (CGUJ_04765); dihydrolipoyl dehydrogenase: lpdA (CGUJ_02810), lpdA (CGUJ_04775); 2-oxoglutarate dehydrogenase E2 component (dihydrolipoamide succinyltransferase): sucB (CGUJ_04770).
* 2-Oxoadipate => Glutaryl-CoA. 2-Oxoadipate + CoA + NAD+ <=> Glutaryl-CoA + CO2 + NADH + H+ (R01933, EC 1.2.1.-). Catalysed by dihydrolipoyl dehydrogenase: lpdA; 2-oxoglutarate dehydrogenase E2 component (dihydrolipoamide succinyltransferase): sucB.
* Pyruvate => Acetyl-CoA. Pyruvate + CoA + NAD+ <=> Acetyl-CoA + CO2 + NADH + H+ (R00209, EC 1.2.1.104). Catalysed by pyruvate dehydrogenase E1 component subunit alpha: CGUJ_02795; pyruvate dehydrogenase E1 component subunit beta: CGUJ_02800; dihydrolipoyl dehydrogenase: lpdA; pyruvate dehydrogenase E2 component (dihydrolipoyllysine-residue acetyltransferase): CGUJ_02805.
* 3-Methyl-2-oxobutanoic acid => 2-Methylpropanoyl-CoA. 3-Methyl-2-oxobutanoic acid + CoA + NAD+ <=> 2-Methylpropanoyl-CoA + CO2 + NADH + H+ (R01210, EC 1.2.1.25). Catalysed by dihydrolipoyl dehydrogenase: lpdA.
* (S)-3-Methyl-2-oxopentanoic acid => (S)-2-Methylbutanoyl-CoA. (S)-3-Methyl-2-oxopentanoic acid + CoA + NAD+ <=> (S)-2-Methylbutanoyl-CoA + CO2 + NADH + H+ (R03171, EC 1.2.1.25). Catalysed by dihydrolipoyl dehydrogenase: lpdA.
* Oxaloacetate <=> L-Aspartate. L-Aspartate + 2-Oxoglutarate <=> Oxaloacetate + L-Glutamate (R00355, EC 2.6.1.1). Catalysed by aspartate aminotransferase: attA.
* 4-Methyl-2-oxopentanoate => 3-Methylbutanoyl-CoA. 4-Methyl-2-oxopentanoate + CoA + NAD+ <=> 3-Methylbutanoyl-CoA + CO2 + NADH + H+ (R01651, EC 1.2.1.25). Catalysed by dihydrolipoyl dehydrogenase: lpdA.

[Modules complete in this genome]
* Ornithine biosynthesis, glutamate => ornithine (M00028)
* Citrate cycle, first carbon oxidation, oxaloacetate => 2-oxoglutarate (M00010)
* Citrate cycle, second carbon oxidation, 2-oxoglutarate => oxaloacetate (M00011)
* Pyruvate oxidation, pyruvate => acetyl-CoA (M00307)
